One subsystem of universal_model (complicatedZ/CGP), a genome-scale metabolic model of an organism or community that the file does not name: 44 reactions and 32 genes.

- 7,8-dihydroneopterin 3-triphosphate(4-) + 3 H2O → Dihydroneopterin + 2 H+ + 3 phosphate in the cytosol. alkaline phosphatase (Dihydroneopterin) (EC 3.1.3.1), encoded by g.2555.peg.252.
- Dihydroneopterin → 2-Amino-4-hydroxy-6-hydroxymethyl-7,8-dihydropteridine + glycolaldehyde in the cytosol. dihydroneopterin aldolase (EC 4.1.2.25), encoded by 591001.3.1200_8.peg.
- 2-Amino-4-hydroxy-6-hydroxymethyl-7,8-dihydropteridine + 4-Aminobenzoate → Dihydropteroate + H2O in the cytosol. dihydropteroate synthase (EC 2.5.1.15), encoded by g.2555.peg.107.
- ATP + Dihydropteroate + L-glutamate → ADP + 7,8-Dihydrofolate + H+ + phosphate in the cytosol. dihydrofolate synthase (EC 6.3.2.12), encoded by 591001.3.423_11_19.peg.
- 7,8-Dihydrofolate + H+ + NADPH ⇌ NADP+ + 5,6,7,8-Tetrahydrofolate in the cytosol. Dihydrofolate Reductase (EC 1.5.1.3), encoded by 591001.3.1198_16.peg.
- ATP + 4 L-glutamate + 5,6,7,8-Tetrahydrofolate → pentaglutamyl folate (THF) + ADP + 3 H2O + H+ + phosphate in the cytosol. Folylpolyglutamate Synthetase (EC 6.3.2.17), encoded by 591001.3.peg.423.
- ATP + L-glutamate + 5,6,7,8-Tetrahydrofolate → ADP + H+ + phosphate + Tetrahydrofolyl-[Glu](2) in the cytosol. TetrahydrofolateL-glutamate gamma-ligase (ADP-forming) (EC 6.3.2.17), encoded by 591001.3.423_11_19.peg.
- ATP + Formate + 5,6,7,8-Tetrahydrofolate → 10-Formyltetrahydrofolate + ADP + phosphate in the cytosol. Formate-Tetrahydrofolate Ligase (EC 6.3.2.17), encoded by g.2555.peg.1449.
- 10-Formyltetrahydrofolate + ATP + 4 L-glutamate → 10-formyltetrahydrofolate-[Glu](5) + ADP + 3 H2O + H+ + phosphate in the cytosol. Folylpolyglutamate Synthetase (10Fthf) (EC 6.3.2.17), encoded by g.2555.peg.1400 and g.2555.peg.1400.
- H2O + 5,10-Methenyltetrahydrofolate ⇌ 10-Formyltetrahydrofolate + H+ in the cytosol. Methenyltetrahydrofolate Cyclohydrolase (EC 3.5.4.9), encoded by g.2555.peg.1449 or (g.2555.peg.236 and g.2555.peg.236).
- 10-Formyltetrahydrofolate + H2O → Formate + H+ + 5,6,7,8-Tetrahydrofolate in the cytosol. formyltetrahydrofolate deformylase (EC 3.5.1.10), encoded by DJ41_RS07675.
- ATP + 7,8-Dihydrofolate + Formate ⇌ ADP + phosphate + 10-Formyldihydrofolate in the cytosol. Formate:dihydrofolate ligase (ADP-forming), encoded by WP_004640059.1.
- 5-Formiminotetrahydrofolate + L-glutamate ⇌ N-Formimidoyl-L-glutamate + H+ + 5,6,7,8-Tetrahydrofolate in the cytosol. Glutamate formiminotransferase (EC 2.1.2.5) @ Glutamate formyltransferase, encoded by g.2555.peg.1577 or g.2555.peg.1152.
- Glycine + NAD+ + 5,6,7,8-Tetrahydrofolate → CO2 + 5,10-Methylenetetrahydrofolate + NADH + Ammonium in the cytosol. Glycine Cleavage System (EC 2.1.2.10), encoded by g.2555.peg.560.
- 5-Methyltetrahydrofolate + NADP+ ⇌ 2 H+ + 5,10-Methylenetetrahydrofolate + NADPH in the cytosol. methylenetetrahydrofolate reductase NADPH2 (EC 1.5.1.20), encoded by g.2555.peg.808.
- 5,10-Methylenetetrahydrofolate + NADP+ ⇌ 5,10-Methenyltetrahydrofolate + NADPH in the cytosol. Methylenetetrahydrofolate Dehydrogenase (NADP) (EC 1.5.1.5), encoded by g.2555.peg.236 and g.2555.peg.236.
- 5-formyltetrahydrofolate(2-) + H+ ⇌ H2O + 5,10-Methenyltetrahydrofolate in the cytosol. aminomethyltransferase, encoded by g.2555.peg.560.
- 5-Formiminotetrahydrofolate + 2 H+ ⇌ 5,10-Methenyltetrahydrofolate + Ammonium in the cytosol. Formiminotetrahydrofolate Cyclodeaminase (Ec 4.3.1.4) (EC 3.2.1.18), encoded by g.2555.peg.1396.
- N2-Formyl-N1-(5-phospho-D-ribosyl)glycinamide + 2 H+ + 5,6,7,8-Tetrahydrofolate ⇌ N1-(5-Phospho-D-ribosyl)glycinamide + H2O + 5,10-Methenyltetrahydrofolate in the cytosol. rxn03005, encoded by WP_004640126.1 or HMPREF0015_RS11695.
- 5,10-Methylenetetrahydrofolate + NAD+ ⇌ 5,10-Methenyltetrahydrofolate + NADH in the cytosol. Methylenetetrahydrofolate Dehydrogenase (NAD) (EC 1.5.1.5), no gene assigned.
- 5-Methyltetrahydrofolate + NAD+ ⇌ 2 H+ + 5,10-Methylenetetrahydrofolate + NADH in the cytosol. 5-Methyltetrahydrofolate:NAD+ Oxidoreductase / Ec:1.5.1.20, no gene assigned.
- 5-Methyltetrahydrofolate + Oxidized ferredoxin ⇌ Reduced ferredoxin + H+ + 5,10-Methylenetetrahydrofolate in the cytosol. 5-methyltetrahydrofolate:ferredoxin oxidoreductase, no gene assigned.
- 5-formyltetrahydrofolate(2-) + L-glutamate ⇌ H+ + 5,6,7,8-Tetrahydrofolate + N-Formyl-L-glutamate in the cytosol. 5-Formyltetrahydrofolate:L-glutamate N-formiminotransferase, encoded by HMPREF0015_RS00895 or WP_004637290.1.
- 2 NAD+ + 5,6,7,8-Tetrahydrofolate ⇌ Folate + H+ + 2 NADH in the cytosol. tetrahydrofolate NAD oxidoreductase (EC 1.5.1.3), no gene assigned.
- 7,8-Dihydrofolate + NADP+ ⇌ Folate + NADPH in the cytosol. dihydrofolate reductase (EC 1.5.1.3), encoded by DJ41_RS07645.
- Folate + H+ + 2 NADPH → 2 NADP+ + 5,6,7,8-Tetrahydrofolate in the cytosol. tetrahydrofolate NADP oxidoreductase, reversed (EC 1.5.1.3), no gene assigned.
- 7,8-Dihydrofolate + NAD+ ⇌ Folate + NADH in the cytosol. Dihydrofolate:NAD+ Oxidoreductase (EC 1.5.1.3), encoded by WP_019660663.1.
- 7,8-Dihydrofolate + H+ + NADH → NAD+ + 5,6,7,8-Tetrahydrofolate in the cytosol. 5, 6, 7, 8-Tetrahydrofolate:NAD+ Oxidoreductase (EC 1.5.1.3), encoded by WP_019660663.1.
- 2-Amino-4-hydroxy-6-hydroxymethyl-7,8-dihydropteridine + ATP → 2-Amino-4-hydroxy-6-hydroxymethyl-7,8-dihydropteridine diphosphate + AMP + H+ in the cytosol. 2-amino-4-hydroxy-6-hydroxymethyldihydropteridine diphosphokinase (EC 2.7.6.3), encoded by 591001.3.1197.peg.
- 2-Amino-4-hydroxy-6-hydroxymethyl-7,8-dihydropteridine diphosphate + 4-Aminobenzoate → Dihydropteroate + Diphosphate in the cytosol. dihydropteroate synthase (EC 2.5.1.15), encoded by 591001.3.1198_16.peg.
- Dihydroneopterin → 6-hydroxymethyl dihydropterin + glycolaldehyde in the cytosol. dihydroneopterin aldolase (EC 4.1.2.25), encoded by 591001.3.peg.1200.
- 6-hydroxymethyl dihydropterin + ATP → 6-hydroxymethyl-dihydropterin pyrophosphate + AMP + H+ in the cytosol. 6-hydroxymethyl-dihydropterin pyrophosphokinase (EC 2.7.6.3), encoded by 591001.3.peg.1197.
- 4-Aminobenzoate + 6-hydroxymethyl-dihydropterin pyrophosphate → Dihydropteroate + Diphosphate in the cytosol. dihydropteroate synthase (EC 2.5.1.15), encoded by 591001.3.peg.1198.
- meso-2,6-Diaminoheptanedioate + H2O + NADP+ ⇌ H+ + L-2-Amino-6-oxopimelate + NADPH + Ammonium in the cytosol. Meso-diaminopimelate D-dehydrogenase (EC 1.4.1.16), encoded by 591001.3.1618.peg.
- 7,8-dihydroneopterin 3-triphosphate(4-) + H2O → Dihydroneopterin monophosphate + H+ + Diphosphate in the cytosol. Dihydroneopterin triphosphate pyrophosphatase (EC 3.6.1.-), no gene assigned.
- Dihydroneopterin monophosphate + H2O → Dihydroneopterin + phosphate in the cytosol. Dihydroneopterin monophosphate dephosphorylase (EC 3.6.1.-), no gene assigned.
- 5-formyltetrahydrofolate(2-) + ATP → ADP + 5,10-Methenyltetrahydrofolate + phosphate in the cytosol. 5-Formethyltetrahydrofolate Cyclo-Ligase (EC 6.3.3.2), encoded by g.2555.peg.292.
- GTP + H2O → Formamidopyrimidine nucleoside triphosphate in the cytosol. GTP 7, 8-8, 9-Dihydrolase (EC 3.5.4.16), encoded by g.2555.peg.716.
- Formamidopyrimidine nucleoside triphosphate + H2O → 2,5-Diaminopyrimidine nucleoside triphosphate + Formate + H+ in the cytosol. Formamidopyrimidine Nucleoside Triphosphate 7, 8-8, 9-Dihydrolase (EC 3.5.4.16), encoded by g.2555.peg.716.
- 2,5-Diaminopyrimidine nucleoside triphosphate → 2,5-Diamino-6-(5-triphosphoryl-3,4-trihydroxy-2-oxopentyl)- amino-4-oxopyrimidine in the cytosol. GTP 7, 8-8, 9-Dihydrolase (EC 3.5.4.16), encoded by g.2555.peg.716.
- 7,8-dihydroneopterin 3-triphosphate(4-) + H2O → 2,5-Diamino-6-(5-triphosphoryl-3,4-trihydroxy-2-oxopentyl)- amino-4-oxopyrimidine in the cytosol. 2-Amino-4-Hydroxy-6- (Erythro-1, 2, 3-Trihydroxypropyl) Dihydropteridine Triphosphate 7, 8-8, 9-Dihydrolase (EC 3.5.4.16), encoded by g.2555.peg.716.
- chorismate + L-glutamine → L-glutamate + 4-amino-4-deoxychorismate in the cytosol. 4-amino-4-deoxychorismate synthase (EC 2.6.1.85), encoded by 575584.3.1166_22.peg or 575584.3.2093_21.peg.
- 4-amino-4-deoxychorismate → 4-Aminobenzoate + H+ + Pyruvate in the cytosol. 4-aminobenzoate synthase (EC 4.1.3.38), encoded by 575584.3.2305.peg.
- 5-Formiminotetrahydrofolate + 2 H+ → 5,10-Methenyltetrahydrofolate + Ammonium in the cytosol. formimidoyltransferase cyclodeaminase (EC 4.3.1.4), no gene assigned.

Genes: g.2555.peg.252, 591001.3.1618.peg, 591001.3.1198_16.peg, 591001.3.423_11_19.peg, 591001.3.1200_8.peg, 591001.3.peg.1200, g.2555.peg.107, 591001.3.peg.1198, g.2555.peg.560, g.2555.peg.1396, 591001.3.peg.423, g.2555.peg.1400, g.2555.peg.292, g.2555.peg.1449, g.2555.peg.1577, g.2555.peg.1152, 591001.3.1197.peg, 591001.3.peg.1197, g.2555.peg.808, g.2555.peg.236, g.2555.peg.716, 575584.3.2305.peg, 575584.3.1166_22.peg, 575584.3.2093_21.peg, DJ41_RS07645, DJ41_RS07675, HMPREF0015_RS00895, WP_004637290.1, WP_004640059.1, WP_004640126.1, HMPREF0015_RS11695, WP_019660663.1

Subsystem: Folate metabolism